arsenic detoxification (mammals) in an organism or community that the file does not name
Subsystem of filtered-Reactions.tbl (DriesClose/Validation-PaRMMoSaHN), a genome-scale metabolic model of an organism or community that the file does not name. It holds 11 reactions and 2 genes.

- Phosphate + Adenosine <=> Adenine + Ribose 1-phosphate in the cytosol. Adenosine:phosphate alpha-D-ribosyltransferase (EC 2.4.2.1), encoded by MAHDIM_05750.
- Phosphate + Deoxyadenosine <=> Adenine + deoxyribose-1-phosphate in the cytosol. Deoxyadenosine:orthophosphate ribosyltransferase (EC 2.4.2.1), encoded by MAHDIM_05750.
- Phosphate + Deoxyguanosine <=> Guanine + deoxyribose-1-phosphate in the cytosol. Deoxyguanosine:orthophosphate ribosyltransferase (EC 2.4.2.2, 2.4.2.4), encoded by MAHDIM_05750 or MAHDIM_07850.
- Phosphate + Guanosine <=> Ribose 1-phosphate + Guanine in the cytosol. guanosine:phosphate alpha-D-ribosyltransferase (EC 2.4.2.1), encoded by MAHDIM_05750.
- Phosphate + Inosine <=> Ribose 1-phosphate + HYXN in the cytosol. inosine:phosphate alpha-D-ribosyltransferase (EC 2.4.2.1), encoded by MAHDIM_05750.
- Phosphate + Deoxyinosine <=> HYXN + deoxyribose-1-phosphate in the cytosol. Deoxyinosine:orthophosphate ribosyltransferase (EC 2.4.2.2, 2.4.2.4), encoded by MAHDIM_05750 or MAHDIM_07850.
- Phosphate + Deoxyuridine <=> Uracil + deoxyribose-1-phosphate in the cytosol. deoxyuridine:orthophosphate 2-deoxy-D-ribosyltransferase (EC 2.4.2.2, 2.4.2.4), encoded by MAHDIM_05750 or MAHDIM_07850.
- Phosphate + Nebularine <=> Ribose 1-phosphate + Purine in the cytosol. purine-nucleoside:phosphate ribosyltransferase (EC 2.4.2.1), encoded by MAHDIM_05750.
- Phosphate + N-Ribosylnicotinamide => H+ + Ribose 1-phosphate + Nicotinamide in the cytosol. N-Ribosylnicotinamide:orthophosphate ribosyltransferase (EC 2.4.2.1), encoded by MAHDIM_05750.
- Phosphate + Nicotinate D-ribonucleoside => H+ + Ribose 1-phosphate + Niacin in the cytosol. Nicotinate D-ribonucleoside:orthophosphate ribosyltransferase (EC 2.4.2.1), encoded by MAHDIM_05750.
- Phosphate + Xanthosine => Ribose 1-phosphate + XAN in the cytosol. Xanthosine:orthophosphate ribosyltransferase (EC 2.4.2.1), encoded by MAHDIM_05750.

Genes: MAHDIM_05750, MAHDIM_07850